One subsystem of Path2Models BMID000000142074, a genome-scale metabolic model of Chlamydophila psittaci (strain ATCC VR-125 / 6BC): 2 reactions and 7 genes.
The model assigns no subsystems; reactions are grouped by the KEGG pathway of their KEGG reaction, so a group may be only a fragment of its pathway. Arrows are two-way because the pipeline did not curate directions.

1. acyl-CoA:1-acyl-sn-glycerol-3-phosphate 2-O-acyltransferase, EC 2.3.1.51
   a 1,2-diacylglycerol-3-phosphate + CoA <-> 1-acyl-sn-glycerol 3-phosphate + acyl-CoA  (intracellular)
   Genes: G5O_RS06050 [G5O_0198] or G5O_RS09360 [G5O_0885] or MetaCyc_GC1A_1089_MONOMER
   KEGG R02241

2. acyl-CoA:sn-glycerol-3-phosphate 1-O-acyltransferase, EC 2.3.1.15
   CoA + 1-acyl-sn-glycerol 3-phosphate <-> acyl-CoA + sn-glycerol 3-phosphate(2-)  (intracellular)
   Genes: plsX [G5O_0846] or G5O_RS09190 [G5O_0850] or MetaCyc_GC1A_419_MONOMER or MetaCyc_GC1A_276_MONOMER
   KEGG R00851

Genes: G5O_RS06050, G5O_RS09360, MetaCyc_GC1A_1089_MONOMER, plsX, G5O_RS09190, MetaCyc_GC1A_419_MONOMER, MetaCyc_GC1A_276_MONOMER

Subsystem: Glycerolipid metabolism